A KEGG organism pathway
Organism: Bacillus sp. PM8313 (Prokaryotes > Bacteria > Bacilli > Caryophanales)
Genes are placed on KEGG's reference pathway by orthology. The organism may not use every step.
Only part of this genome's gene assignments is listed here.

Reactions:
- Phenylpyruvate <=> L-Phenylalanine. L-Phenylalanine + 2-Oxoglutarate <=> Phenylpyruvate + L-Glutamate (R00694, EC 2.6.1.9). Catalysed by histidinol-phosphate aminotransferase: hisC (K9N56_13755).

This pathway is Phenylalanine metabolism - Bacillus sp. PM8313.
KEGG pathway bapm00360
Class: Metabolism > Amino acid metabolism
